Sulfur cycle - Brevibacillus humidisoli
KEGG pathway bhui01320
Organism: Brevibacillus humidisoli (Prokaryotes > Bacteria > Bacilli > Brevibacillus)
Derived from the reference map by orthology, which does not show that the pathway is active here.
Class: Pathway map

Assimilatory sulfate reduction, sulfate => H2S (module M00176, partly present):
(1) Sulfate => Adenylyl sulfate. ATP + Sulfate <=> Diphosphate + Adenylyl sulfate (R00529, EC 2.7.7.4). Catalysed by sulfate adenylyltransferase: sat (LOK74_08605), sat (LOK74_14130).
(2) Adenylyl sulfate => 3'-Phosphoadenylyl sulfate. ATP + Adenylyl sulfate <=> ADP + 3'-Phosphoadenylyl sulfate (R00509, EC 2.7.1.25). Catalysed by adenylylsulfate kinase: cysC (LOK74_08595).
(3) 3'-Phosphoadenylyl sulfate => Sulfite. Thioredoxin + 3'-Phosphoadenylyl sulfate <=> Thioredoxin disulfide + Sulfite + Adenosine 3',5'-bisphosphate (R02021, EC 1.8.4.8). Catalysed by phosphoadenosine phosphosulfate reductase: LOK74_14135.
(4) Sulfite => Hydrogen sulfide. Reaction R00858 or R00859. No gene is listed for this step.

Further reactions:
* Hydrogen sulfide => L-Cysteine. O-Acetyl-L-serine + Hydrogen sulfide <=> L-Cysteine + Acetate (R00897, EC 2.5.1.47). Catalysed by cysteine synthase: cysK (LOK74_11585), LOK74_11960, cysK (LOK74_21730).

Modules complete in this genome:
* Cysteine biosynthesis, serine => cysteine (M00021)
